AGORA2 Cutibacterium acnes J165: Fatty acid synthesis
Organism: Cutibacterium acnes J165
117 reactions and 10 genes.

1. 2-methylpropionyl-ACPmalonyl-[acyl-carrier-protein] C-acyltransferase (decarboxylating), EC 2.3.1.41
   2-methylpropionyl-ACP,isobutyryl-ACP + H+ + Malonyl-[acyl-carrier protein] -> 4-methyl-3-oxo-pentanoyl-ACP + acyl carrier protein + CO2  (cytosol)
   Genes: HMPREF9207_RS07895 and HMPREF9207_RS07905

2. 4-methyl-3-oxo-pentanoyl-ACPNADP+ oxidoreductase, EC 1.1.1.100
   4-methyl-3-oxo-pentanoyl-ACP + H+ + NADPH <-> 4-methyl-3-hydroxy-pentanoyl-ACP + NADP+  (cytosol)
   Genes: HMPREF9207_RS05945 or HMPREF9207_RS01340 or HMPREF9207_RS06475

3. 3-methylbutanoyl-ACPmalonyl-[acyl-carrier-protein] C-acyltransferase (decarboxylating), EC 2.3.1.41
   3-methylbutanoyl-ACP,isovaleryl-ACP + H+ + Malonyl-[acyl-carrier protein] -> 5-methyl-3-oxo-hexanoyl-ACP + acyl carrier protein + CO2  (cytosol)
   Genes: HMPREF9207_RS07895 and HMPREF9207_RS07905

4. 5-methyl-3-oxo-hexanoyl-ACPNADP+ oxidoreductase, EC 1.1.1.100
   5-methyl-3-oxo-hexanoyl-ACP + H+ + NADPH <-> 5-methyl-3-hydroxy-hexanoyl-ACP + NADP+  (cytosol)
   Genes: HMPREF9207_RS06475 or HMPREF9207_RS05945 or HMPREF9207_RS01340

5. 5-methyl-3-hydroxy-hexanoyl-ACP hydro-lyase, EC 4.2.1.59
   5-methyl-3-hydroxy-hexanoyl-ACP -> 5-methyl-trans-hex-2-enoyl-ACP + H2O  (cytosol)

6. 5-methyl-trans-hex-2-enoyl-ACPNAD+ oxidoreductase (A-specific), EC 1.3.1.9
   5-methyl-trans-hex-2-enoyl-ACP + H+ + NADH -> 5-methyl-hexanoyl-ACP + NAD+  (cytosol)
   Genes: HMPREF9207_RS01345

7. 5-methyl-hexanoyl-ACPmalonyl-[acyl-carrier-protein] C-acyltransferase (decarboxylating), EC 2.3.1.41
   5-methyl-hexanoyl-ACP + H+ + Malonyl-[acyl-carrier protein] -> 7-methyl-3-oxo-octanoyl-ACP + acyl carrier protein + CO2  (cytosol)
   Genes: HMPREF9207_RS07905 and HMPREF9207_RS07895

8. 7-methyl-3-oxo-octanoyl-ACPNADP+ oxidoreductase, EC 1.1.1.100
   7-methyl-3-oxo-octanoyl-ACP + H+ + NADPH <-> 7-methyl-3-hydroxy-octanoyl-ACP + NADP+  (cytosol)
   Genes: HMPREF9207_RS05945 or HMPREF9207_RS01340 or HMPREF9207_RS06475

9. 7-methyl-3-hydroxy-octanoyl-ACP hydro-lyase, EC 4.2.1.59
   7-methyl-3-hydroxy-octanoyl-ACP -> 7-methyl-trans-oct-2-enoyl-ACP + H2O  (cytosol)

10. 7-methyl-trans-oct-2-enoyl-ACPNAD+ oxidoreductase (A-specific), EC 1.3.1.9
   7-methyl-trans-oct-2-enoyl-ACP + H+ + NADH -> 7-methyl-octanoyl-ACP + NAD+  (cytosol)
   Genes: HMPREF9207_RS01345

11. 7-methyl-octanoyl-ACPmalonyl-[acyl-carrier-protein] C-acyltransferase (decarboxylating), EC 2.3.1.41
   7-methyl-octanoyl-ACP + H+ + Malonyl-[acyl-carrier protein] -> 9-methyl-3-oxo-decanoyl-ACP + acyl carrier protein + CO2  (cytosol)
   Genes: HMPREF9207_RS07905 and HMPREF9207_RS07895

12. 9-methyl-3-oxo-decanoyl-ACPNADP+ oxidoreductase, EC 1.1.1.100
   9-methyl-3-oxo-decanoyl-ACP + H+ + NADPH <-> 9-methyl-3-hydroxy-decanoyl-ACP + NADP+  (cytosol)
   Genes: HMPREF9207_RS01340 or HMPREF9207_RS05945 or HMPREF9207_RS06475

13. 9-methyl-3-hydroxy-decanoyl-ACP hydro-lyase, EC 4.2.1.59
   9-methyl-3-hydroxy-decanoyl-ACP -> 9-methyl-trans-dec-2-enoyl-ACP + H2O  (cytosol)

14. 9-methyl-trans-dec-2-enoyl-ACPNAD+ oxidoreductase (A-specific), EC 1.3.1.9
   9-methyl-trans-dec-2-enoyl-ACP + H+ + NADH -> 9-methyl-decanoyl-ACP + NAD+  (cytosol)
   Genes: HMPREF9207_RS01345

15. 9-methyl-decanoyl-ACPmalonyl-[acyl-carrier-protein] C-acyltransferase (decarboxylating), EC 2.3.1.41
   9-methyl-decanoyl-ACP + H+ + Malonyl-[acyl-carrier protein] -> 11-methyl-3-oxo-dodecanoyl-ACP + acyl carrier protein + CO2  (cytosol)
   Genes: HMPREF9207_RS07895 and HMPREF9207_RS07905

16. 11-methyl-3-oxo-dodecanoyl-ACPNADP+ oxidoreductase, EC 1.1.1.100
   11-methyl-3-oxo-dodecanoyl-ACP + H+ + NADPH <-> 11-methyl-3-hydroxy-dodecanoyl-ACP + NADP+  (cytosol)
   Genes: HMPREF9207_RS01340 or HMPREF9207_RS05945 or HMPREF9207_RS06475

17. 11-methyl-3-hydroxy-dodecanoyl-ACP hydro-lyase, EC 4.2.1.59
   11-methyl-3-hydroxy-dodecanoyl-ACP -> 11-methyl-trans-dodec-2-enoyl-ACP + H2O  (cytosol)

18. 11-methyl-trans-dodec-2-enoyl-ACPNAD+ oxidoreductase (A-specific), EC 1.3.1.9
   11-methyl-trans-dodec-2-enoyl-ACP + H+ + NADH -> 11-methyl-dodecanoyl-ACP + NAD+  (cytosol)
   Genes: HMPREF9207_RS01345

19. 11-methyl-dodecanoyl-ACPmalonyl-[acyl-carrier-protein] C-acyltransferase (decarboxylating), EC 2.3.1.41
   11-methyl-dodecanoyl-ACP + H+ + Malonyl-[acyl-carrier protein] -> 13-methyl-3-oxo-tetra-decanoyl-ACP + acyl carrier protein + CO2  (cytosol)
   Genes: HMPREF9207_RS07895 and HMPREF9207_RS07905

20. 13-methyl-3-oxo-tetra-decanoyl-ACPNADP+ oxidoreductase, EC 1.1.1.100
   13-methyl-3-oxo-tetra-decanoyl-ACP + H+ + NADPH <-> 13-methyl-3-hydroxy-tetra-decanoyl-ACP + NADP+  (cytosol)
   Genes: HMPREF9207_RS01340 or HMPREF9207_RS05945 or HMPREF9207_RS06475

21. 13-methyl-3-hydroxy-tetra-decanoyl-ACP hydro-lyase, EC 4.2.1.59
   13-methyl-3-hydroxy-tetra-decanoyl-ACP -> 13-methyl-trans-tetra-dec-2-enoyl-ACP + H2O  (cytosol)

22. 13-methyl-trans-tetra-dec-2-enoyl-ACPNAD+ oxidoreductase (A-specific), EC 1.3.1.9
   13-methyl-trans-tetra-dec-2-enoyl-ACP + H+ + NADH -> 13-methyl-tetra-decanoyl-ACP + NAD+  (cytosol)
   Genes: HMPREF9207_RS01345

23. 13-methyl-tetra-decanoyl-ACPmalonyl-[acyl-carrier-protein] C-acyltransferase (decarboxylating), EC 2.3.1.41
   13-methyl-tetra-decanoyl-ACP + H+ + Malonyl-[acyl-carrier protein] -> 15-methyl-3-oxo-hexa-decanoyl-ACP + acyl carrier protein + CO2  (cytosol)
   Genes: HMPREF9207_RS07905 and HMPREF9207_RS07895

24. 15-methyl-3-oxo-hexa-decanoyl-ACPNADP+ oxidoreductase, EC 1.1.1.100
   15-methyl-3-oxo-hexa-decanoyl-ACP + H+ + NADPH <-> 15-methyl-3-hydroxy-hexa-decanoyl-ACP + NADP+  (cytosol)
   Genes: HMPREF9207_RS05945 or HMPREF9207_RS01340 or HMPREF9207_RS06475

25. 15-methyl-3-hydroxy-hexa-decanoyl-ACP hydro-lyase, EC 4.2.1.59
   15-methyl-3-hydroxy-hexa-decanoyl-ACP -> 15-methyl-trans-hexa-dec-2-enoyl-ACP + H2O  (cytosol)

26. 15-methyl-trans-hexa-dec-2-enoyl-ACPNAD+ oxidoreductase (A-specific), EC 1.3.1.9
   15-methyl-trans-hexa-dec-2-enoyl-ACP + H+ + NADH -> 15-methyl-hexa-decanoyl-ACP + NAD+  (cytosol)
   Genes: HMPREF9207_RS01345

27. 4-methyl-3-oxo-hexanoyl-ACPmalonyl-[acyl-carrier-protein] C-acyltransferase (decarboxylating), EC 2.3.1.41
   2-methylbutanoyl-ACP,2-methylbutyryl-ACP + H+ + Malonyl-[acyl-carrier protein] -> 4-methyl-3-oxo-hexanoyl-ACP + acyl carrier protein + CO2  (cytosol)
   Genes: HMPREF9207_RS07895 and HMPREF9207_RS07905

28. 4-methyl-3-oxo-hexanoyl-ACPNADP+ oxidoreductase, EC 1.1.1.100
   4-methyl-3-oxo-hexanoyl-ACP + H+ + NADPH <-> 4-methyl-3-hydroxy-hexanoyl-ACP + NADP+  (cytosol)
   Genes: HMPREF9207_RS06475 or HMPREF9207_RS05945 or HMPREF9207_RS01340

29. 4-methyl-3-hydroxy-hexanoyl-ACP hydro-lyase, EC 4.2.1.59
   4-methyl-3-hydroxy-hexanoyl-ACP -> 4-methyl-trans-hex-2-enoyl-ACP + H2O  (cytosol)

30. 4-methyl-trans-hex-2-enoyl-ACPNAD+ oxidoreductase (A-specific), EC 1.3.1.9
   4-methyl-trans-hex-2-enoyl-ACP + H+ + NADH -> 4-methyl-hexanoyl-ACP + NAD+  (cytosol)
   Genes: HMPREF9207_RS01345

31. 4-methyl-hexanoyl-ACPmalonyl-[acyl-carrier-protein] C-acyltransferase (decarboxylating), EC 2.3.1.41
   4-methyl-hexanoyl-ACP + H+ + Malonyl-[acyl-carrier protein] -> 6-methyl-3-oxo-octanoyl-ACP + acyl carrier protein + CO2  (cytosol)
   Genes: HMPREF9207_RS07905 and HMPREF9207_RS07895

32. 6-methyl-3-oxo-octanoyl-ACPNADP+ oxidoreductase, EC 1.1.1.100
   6-methyl-3-oxo-octanoyl-ACP + H+ + NADPH <-> 6-methyl-3-hydroxy-octanoyl-ACP + NADP+  (cytosol)
   Genes: HMPREF9207_RS05945 or HMPREF9207_RS01340 or HMPREF9207_RS06475

33. 6-methyl-3-hydroxy-octanoyl-ACP hydro-lyase, EC 4.2.1.59
   6-methyl-3-hydroxy-octanoyl-ACP -> 6-methyl-trans-oct-2-enoyl-ACP + H2O  (cytosol)

34. 6-methyl-trans-oct-2-enoyl-ACPNAD+ oxidoreductase (A-specific), EC 1.3.1.9
   6-methyl-trans-oct-2-enoyl-ACP + H+ + NADH -> 6-methyl-octanoyl-ACP + NAD+  (cytosol)
   Genes: HMPREF9207_RS01345

35. 6-methyl-octanoyl-ACPmalonyl-[acyl-carrier-protein] C-acyltransferase (decarboxylating), EC 2.3.1.41
   6-methyl-octanoyl-ACP + H+ + Malonyl-[acyl-carrier protein] -> 8-methyl-3-oxo-decanoyl-ACP + acyl carrier protein + CO2  (cytosol)
   Genes: HMPREF9207_RS07895 and HMPREF9207_RS07905

36. 8-methyl-3-oxo-decanoyl-ACPNADP+ oxidoreductase, EC 1.1.1.100
   8-methyl-3-oxo-decanoyl-ACP + H+ + NADPH <-> 8-methyl-3-hydroxy-decanoyl-ACP + NADP+  (cytosol)
   Genes: HMPREF9207_RS06475 or HMPREF9207_RS01340 or HMPREF9207_RS05945

37. 8-methyl-3-hydroxy-decanoyl-ACP hydro-lyase, EC 4.2.1.59
   8-methyl-3-hydroxy-decanoyl-ACP -> 8-methyl-trans-dec-2-enoyl-ACP + H2O  (cytosol)

38. 8-methyl-trans-dec-2-enoyl-ACPNAD+ oxidoreductase (A-specific), EC 1.3.1.9
   8-methyl-trans-dec-2-enoyl-ACP + H+ + NADH -> 8-methyl-decanoyl-ACP + NAD+  (cytosol)
   Genes: HMPREF9207_RS01345

39. 8-methyl-decanoyl-ACPmalonyl-[acyl-carrier-protein] C-acyltransferase (decarboxylating), EC 2.3.1.41
   8-methyl-decanoyl-ACP + H+ + Malonyl-[acyl-carrier protein] -> 10-methyl-3-oxo-dodecanoyl-ACP + acyl carrier protein + CO2  (cytosol)
   Genes: HMPREF9207_RS07905 and HMPREF9207_RS07895

40. 10-methyl-3-oxo-dodecanoyl-ACPNADP+ oxidoreductase, EC 1.1.1.100
   10-methyl-3-oxo-dodecanoyl-ACP + H+ + NADPH <-> 10-methyl-3-hydroxy-dodecanoyl-ACP + NADP+  (cytosol)
   Genes: HMPREF9207_RS06475 or HMPREF9207_RS01340 or HMPREF9207_RS05945

41. 10-methyl-3-hydroxy-dodecanoyl-ACP hydro-lyase, EC 4.2.1.59
   10-methyl-3-hydroxy-dodecanoyl-ACP -> 10-methyl-trans-dodec-2-enoyl-ACP + H2O  (cytosol)

42. 10-methyl-trans-dodec-2-enoyl-ACPNAD+ oxidoreductase (A-specific), EC 1.3.1.9
   10-methyl-trans-dodec-2-enoyl-ACP + H+ + NADH -> 10-methyl-dodecanoyl-ACP + NAD+  (cytosol)
   Genes: HMPREF9207_RS01345

43. 10-methyl-dodecanoyl-ACPmalonyl-[acyl-carrier-protein] C-acyltransferase (decarboxylating), EC 2.3.1.41
   10-methyl-dodecanoyl-ACP + H+ + Malonyl-[acyl-carrier protein] -> 12-methyl-3-oxo-tetra-decanoyl-ACP + acyl carrier protein + CO2  (cytosol)
   Genes: HMPREF9207_RS07905 and HMPREF9207_RS07895

44. 12-methyl-3-oxo-tetra-decanoyl-ACPNADP+ oxidoreductase, EC 1.1.1.100
   12-methyl-3-oxo-tetra-decanoyl-ACP + H+ + NADPH <-> 12-methyl-3-hydroxy-tetra-decanoyl-ACP + NADP+  (cytosol)
   Genes: HMPREF9207_RS06475 or HMPREF9207_RS05945 or HMPREF9207_RS01340

45. 12-methyl-3-hydroxy-tetra-decanoyl-ACP hydro-lyase, EC 4.2.1.59
   12-methyl-3-hydroxy-tetra-decanoyl-ACP -> 12-methyl-trans-tetra-dec-2-enoyl-ACP + H2O  (cytosol)

46. 12-methyl-trans-tetra-dec-2-enoyl-ACPNAD+ oxidoreductase (A-specific), EC 1.3.1.9
   12-methyl-trans-tetra-dec-2-enoyl-ACP + H+ + NADH -> 12-methyl-tetra-decanoyl-ACP + NAD+  (cytosol)
   Genes: HMPREF9207_RS01345

47. 12-methyl-tetra-decanoyl-ACPmalonyl-[acyl-carrier-protein] C-acyltransferase (decarboxylating), EC 2.3.1.41
   12-methyl-tetra-decanoyl-ACP + H+ + Malonyl-[acyl-carrier protein] -> 14-methyl-3-oxo-hexa-decanoyl-ACP + acyl carrier protein + CO2  (cytosol)
   Genes: HMPREF9207_RS07895 and HMPREF9207_RS07905

48. 14-methyl-3-oxo-hexa-decanoyl-ACPNADP+ oxidoreductase, EC 1.1.1.100
   14-methyl-3-oxo-hexa-decanoyl-ACP + H+ + NADPH <-> 14-methyl-3-hydroxy-hexa-decanoyl-ACP + NADP+  (cytosol)
   Genes: HMPREF9207_RS05945 or HMPREF9207_RS01340 or HMPREF9207_RS06475

49. 14-methyl-3-hydroxy-hexa-decanoyl-ACP hydro-lyase, EC 4.2.1.59
   14-methyl-3-hydroxy-hexa-decanoyl-ACP -> 14-methyl-trans-hexa-dec-2-enoyl-ACP + H2O  (cytosol)

50. 14-methyl-trans-hexa-dec-2-enoyl-ACPNAD+ oxidoreductase (A-specific), EC 1.3.1.9
   14-methyl-trans-hexa-dec-2-enoyl-ACP + H+ + NADH -> 14-methyl-hexa-decanoyl-ACP + NAD+  (cytosol)
   Genes: HMPREF9207_RS01345

51. 10-methyl-trans-undec-2-enoyl-ACPNAD+ oxidoreductase (A-specific), EC 1.3.1.9
   10-methyl-trans-undec-2-enoyl-ACP + H+ + NADH -> 10-methyl-undecanoyl-ACP + NAD+  (cytosol)
   Genes: HMPREF9207_RS01345

52. 10-methyl-undecanoyl-ACPmalonyl-[acyl-carrier-protein] C-acyltransferase (decarboxylating), EC 2.3.1.41
   10-methyl-undecanoyl-ACP + H+ + Malonyl-[acyl-carrier protein] -> 12-methyl-3-oxo-tridecanoyl-ACP + acyl carrier protein + CO2  (cytosol)
   Genes: HMPREF9207_RS07895 and HMPREF9207_RS07905

53. 12-methyl-3-oxo-tridecanoyl-ACPNADP+ oxidoreductase, EC 1.1.1.100
   12-methyl-3-oxo-tridecanoyl-ACP + H+ + NADPH <-> 12-methyl-3-hydroxy-tridecanoyl-ACP + NADP+  (cytosol)
   Genes: HMPREF9207_RS06475 or HMPREF9207_RS01340 or HMPREF9207_RS05945

54. 12-methyl-trans-tridec-2-enoyl-ACPNAD+ oxidoreductase (A-specific), EC 1.3.1.9
   12-methyl-trans-tridec-2-enoyl-ACP + H+ + NADH -> 12-methyl-tridecanoyl-ACP + NAD+  (cytosol)
   Genes: HMPREF9207_RS01345

55. 12-methyl-tridecanoyl-ACPmalonyl-[acyl-carrier-protein] C-acyltransferase (decarboxylating), EC 2.3.1.41
   12-methyl-tridecanoyl-ACP + H+ + Malonyl-[acyl-carrier protein] -> 14-methyl-3-oxo-pentadecanoyl-ACP + acyl carrier protein + CO2  (cytosol)
   Genes: HMPREF9207_RS07905 and HMPREF9207_RS07895

56. 14-methyl-3-oxo-pentadecanoyl-ACPNADP+ oxidoreductase, EC 1.1.1.100
   14-methyl-3-oxo-pentadecanoyl-ACP + H+ + NADPH <-> 14-methyl-3-hydroxy-pentadecanoyl-ACP + NADP+  (cytosol)
   Genes: HMPREF9207_RS06475 or HMPREF9207_RS05945 or HMPREF9207_RS01340

57. 14-methyl-trans-pentadec-2-enoyl-ACPNAD+ oxidoreductase (A-specific), EC 1.3.1.9
   14-methyl-trans-pentadec-2-enoyl-ACP + H+ + NADH -> 14-methyl-pentadecanoyl-ACP + NAD+  (cytosol)
   Genes: HMPREF9207_RS01345

58. 4-methyl-trans-pent-2-enoyl-ACPNAD+ oxidoreductase (A-specific), EC 1.3.1.9
   4-methyl-trans-pent-2-enoyl-ACP + H+ + NADH -> 4-methyl-pentanoyl-ACP + NAD+  (cytosol)
   Genes: HMPREF9207_RS01345

59. 4-methyl-pentanoyl-ACPmalonyl-[acyl-carrier-protein] C-acyltransferase (decarboxylating), EC 2.3.1.41
   4-methyl-pentanoyl-ACP + H+ + Malonyl-[acyl-carrier protein] -> 6-methyl-3-oxo-heptanoyl-ACP + acyl carrier protein + CO2  (cytosol)
   Genes: HMPREF9207_RS07905 and HMPREF9207_RS07895

60. 6-methyl-3-oxo-heptanoyl-ACPNADP+ oxidoreductase, EC 1.1.1.100
   6-methyl-3-oxo-heptanoyl-ACP + H+ + NADPH <-> 6-methyl-3-hydroxy-heptanoyl-ACP + NADP+  (cytosol)
   Genes: HMPREF9207_RS06475 or HMPREF9207_RS01340 or HMPREF9207_RS05945

61. 6-methyl-trans-hept-2-enoyl-ACPNAD+ oxidoreductase (A-specific), EC 1.3.1.9
   6-methyl-trans-hept-2-enoyl-ACP + H+ + NADH -> 6-methyl-heptanoyl-ACP + NAD+  (cytosol)
   Genes: HMPREF9207_RS01345

62. 6-methyl-heptanoyl-ACPmalonyl-[acyl-carrier-protein] C-acyltransferase (decarboxylating), EC 2.3.1.41
   6-methyl-heptanoyl-ACP + H+ + Malonyl-[acyl-carrier protein] -> 8-methyl-3-oxo-nonanoyl-ACP + acyl carrier protein + CO2  (cytosol)
   Genes: HMPREF9207_RS07905 and HMPREF9207_RS07895

63. 8-methyl-3-oxo-nonanoyl-ACPNADP+ oxidoreductase, EC 1.1.1.100
   8-methyl-3-oxo-nonanoyl-ACP + H+ + NADPH <-> 8-methyl-3-hydroxy-nonanoyl-ACP + NADP+  (cytosol)
   Genes: HMPREF9207_RS06475 or HMPREF9207_RS01340 or HMPREF9207_RS05945

64. 8-methyl-trans-non-2-enoyl-ACPNAD+ oxidoreductase (A-specific), EC 1.3.1.9
   8-methyl-trans-non-2-enoyl-ACP + H+ + NADH -> 8-methyl-nonanoyl-ACP + NAD+  (cytosol)
   Genes: HMPREF9207_RS01345

65. 8-methyl-nonanoyl-ACPmalonyl-[acyl-carrier-protein] C-acyltransferase (decarboxylating), EC 2.3.1.41
   8-methyl-nonanoyl-ACP + H+ + Malonyl-[acyl-carrier protein] -> 10-methyl-3-oxo-undecanoyl-ACP + acyl carrier protein + CO2  (cytosol)
   Genes: HMPREF9207_RS07895 and HMPREF9207_RS07905

66. 10-methyl-3-oxo-undecanoyl-ACPNADP+ oxidoreductase, EC 1.1.1.100
   10-methyl-3-oxo-undecanoyl-ACP + H+ + NADPH <-> 10-methyl-3-hydroxy-undecanoyl-ACP + NADP+  (cytosol)
   Genes: HMPREF9207_RS06475 or HMPREF9207_RS05945 or HMPREF9207_RS01340

67. 3-hydroxyacyl-CoA dehydratase (3-hydroxybutanoyl-CoA), EC 4.2.1.17
   (S)-3-hydroxybutanoyl-CoA(4-) <-> crotonoyl-CoA(4-) + H2O  (cytosol)
   Genes: WP_002515985.1

68. 3-hydroxyacyl-CoA dehydratase (3-hydroxyisobutyryl-CoA), EC 4.2.1.17
   2-Methylprop-2-enoyl-CoA + H2O -> (S)-3-Hydroxyisobutyryl-CoA  (cytosol)
   Genes: WP_002515985.1

69. 3-hydroxyacyl-CoA dehydratase (3-hydroxyoctanoyl-CoA), EC 4.2.1.17
   (S)-3-Hydroxyoctanoyl-CoA <-> H2O + trans-Oct-2-enoyl-CoA  (cytosol)
   Genes: WP_002515985.1

70. 3-hydroxyacyl-CoA dehydratase (3-hydroxydecanoyl-CoA), EC 4.2.1.17
   (S)-3-Hydroxydecanoyl-CoA <-> trans-Dec-2-enoyl-CoA + H2O  (cytosol)
   Genes: WP_002515985.1

71. 3-hydroxyacyl-CoA dehydratase (3-hydroxydodecanoyl-CoA), EC 4.2.1.17
   (S)-3-Hydroxydodecanoyl-CoA <-> trans-Dodec-2-enoyl-CoA + H2O  (cytosol)
   Genes: WP_002515985.1

72. 3-hydroxyacyl-CoA dehydratase (3-hydroxytetradecanoyl-CoA), EC 4.2.1.17
   (S)-3-Hydroxytetradecanoyl-CoA <-> H2O + trans-Tetradec-2-enoyl-CoA  (cytosol)
   Genes: WP_002515985.1

73. 3-hydroxyacyl-CoA dehydratase (3-hydroxyhexadecanoyl-CoA), EC 4.2.1.17
   (S)-3-Hydroxyhexadecanoyl-CoA <-> H2O + trans-Hexadec-2-enoyl-CoA  (cytosol)
   Genes: WP_002515985.1

74. 2-Methylprop-2-enoyl-CoA (2-Methylbut-2-enoyl-CoA), EC 4.2.1.17
   2-methylcrotonoyl-CoA(4-) + H2O <-> (2S,3S)-3-hydroxy-2-methylbutanoyl-CoA(4-)  (cytosol)
   Genes: WP_002515985.1

75. Fatty-Acid- Coenzyme A Ligase (Tetradecanoate), EC 6.2.1.3
   ATP + CoA + tetradecanoate (n-C14:0) -> AMP + Diphosphate + Tetradecanoyl-CoA (n-C14:0CoA)  (cytosol)
   Genes: HMPREF9207_RS03280 or HMPREF9207_RS01020 or HMPREF9207_RS03780

76. C160 Fatty Acid Activation, EC 6.2.1.3
   ATP + CoA + Hexadecanoate (n-C16:0) -> AMP + Palmitoyl-CoA (n-C16:0CoA) + Diphosphate  (cytosol)
   Genes: HMPREF9207_RS01020 or HMPREF9207_RS03780 or HMPREF9207_RS03280

77. Fatty-Acid- Coenzyme A Ligase (Hexadecenoate)
   ATP + CoA + Hexadecenoate (n-C16:1) <-> AMP + Hexadecenoyl-CoA (n-C16:1CoA) + Diphosphate  (cytosol)
   Genes: HMPREF9207_RS03780 or HMPREF9207_RS01020 or HMPREF9207_RS03280

78. C180 Fatty Acid Activation, EC 6.2.1.3
   ATP + CoA + octadecanoate (n-C18:0) -> AMP + Diphosphate + Stearoyl-CoA (n-C18:0CoA)  (cytosol)
   Genes: HMPREF9207_RS03780 or HMPREF9207_RS01020 or HMPREF9207_RS03280

79. C181 Fatty Acid Activation, EC 6.2.1.3
   ATP + CoA + octadecenoate (n-C18:1) -> AMP + Octadecenoyl-CoA (n-C18:1CoA) + Diphosphate  (cytosol)
   Genes: HMPREF9207_RS03280 or HMPREF9207_RS01020 or HMPREF9207_RS03780

80. fatty-acid--CoA ligase (ANTEISO15), EC 6.2.1.3
   ATP + CoA + Fatty acid (Anteiso-C15:0) <-> fa4coa,Anteiso-C15:0 CoA Anteisopentadecanoyl-CoA + AMP + Diphosphate  (cytosol)
   Genes: HMPREF9207_RS03280 or HMPREF9207_RS03780 or HMPREF9207_RS01020

81. fatty-acid--CoA ligase (ANTEISO17), EC 6.2.1.3
   ATP + CoA + Fatty acid (Anteiso-C17:0) <-> fa12coa,Anteiso-C17:0 CoA Anteisoheptadecanoyl-CoA + AMP + Diphosphate  (cytosol)
   Genes: HMPREF9207_RS03280 or HMPREF9207_RS03780 or HMPREF9207_RS01020

82. fatty-acid--CoA ligase (ISO14), EC 6.2.1.3
   ATP + CoA + Fatty acid (Iso-C14:0) <-> AMP + fa1coa,Iso-C14:0 CoA Isotetradecanoyl-CoA + Diphosphate  (cytosol)
   Genes: HMPREF9207_RS01020 or HMPREF9207_RS03780 or HMPREF9207_RS03280

83. fatty-acid--CoA ligase (ISO15), EC 6.2.1.3
   ATP + CoA + Fatty acid (Iso-C15:0) <-> AMP + fa3coa,Iso-C15:0 CoA Isopentadecanoyl-CoA + Diphosphate  (cytosol)
   Genes: HMPREF9207_RS03280 or HMPREF9207_RS03780 or HMPREF9207_RS01020

84. fatty-acid--CoA ligase (ISO16), EC 6.2.1.3
   ATP + CoA + Fatty acid (iso-C16:0) <-> AMP + fa6coa,Iso-C16:0 CoA Isohexadecanoyl-CoA + Diphosphate  (cytosol)
   Genes: HMPREF9207_RS03780 or HMPREF9207_RS01020 or HMPREF9207_RS03280

85. fatty-acid--CoA ligase (ISO17), EC 6.2.1.3
   ATP + CoA + Fatty acid (Iso-C17:0) <-> AMP + fa11coa, Iso-C17:0 CoA Isoheptadecanoyl-CoA + Diphosphate  (cytosol)
   Genes: HMPREF9207_RS01020 or HMPREF9207_RS03780 or HMPREF9207_RS03280

86. beta-ketoacyl-ACP synthase, EC 2.3.1.41
   Acetyl-ACP + H+ + Malonyl-[acyl-carrier protein] -> acyl carrier protein + Acetoacetyl-ACP + CO2  (cytosol)
   Genes: HMPREF9207_RS07895 and HMPREF9207_RS07905

87. 3-oxoacyl-[acyl-carrier-protein] reductase (n-C4:0), EC 1.1.1.100
   Acetoacetyl-ACP + H+ + NADPH <-> (3R)-3-Hydroxyacyl-[acyl-carrier protein] + NADP+  (cytosol)
   Genes: HMPREF9207_RS06475 or HMPREF9207_RS05945 or HMPREF9207_RS01340

88. 3-hydroxyacyl-[acyl-carrier-protein] dehydratase (n-C4:0), EC 4.2.1.59
   (3R)-3-Hydroxyacyl-[acyl-carrier protein] -> But-2-enoyl-[acyl-carrier protein] + H2O  (cytosol)

89. enoyl-[acyl-carrier-protein] reductase (NADH) (n-C4:0), EC 1.3.1.9
   But-2-enoyl-[acyl-carrier protein] + H+ + NADH -> Butyryl-ACP (n-C4:0ACP) + NAD+  (cytosol)
   Genes: HMPREF9207_RS01345

90. 3-oxoacyl-[acyl-carrier-protein] synthase (n-C6:0), EC 2.3.1.41
   Butyryl-ACP (n-C4:0ACP) + H+ + Malonyl-[acyl-carrier protein] -> 3-Oxohexanoyl-[acyl-carrier protein] + acyl carrier protein + CO2  (cytosol)
   Genes: HMPREF9207_RS07905 and HMPREF9207_RS07895

91. 3-oxoacyl-[acyl-carrier-protein] reductase (n-C6:0), EC 1.1.1.100
   3-Oxohexanoyl-[acyl-carrier protein] + H+ + NADPH <-> (R)-3-Hydroxyhexanoyl-[acyl-carrier protein] + NADP+  (cytosol)
   Genes: HMPREF9207_RS05945 or HMPREF9207_RS01340 or HMPREF9207_RS06475

92. 3-hydroxyacyl-[acyl-carrier-protein] dehydratase (n-C6:0), EC 4.2.1.59
   (R)-3-Hydroxyhexanoyl-[acyl-carrier protein] -> H2O + trans-Hex-2-enoyl-[acyl-carrier protein]  (cytosol)

93. enoyl-[acyl-carrier-protein] reductase (NADH) (n-C6:0), EC 1.3.1.9
   H+ + NADH + trans-Hex-2-enoyl-[acyl-carrier protein] -> Hexanoyl-ACP (n-C6:0ACP) + NAD+  (cytosol)
   Genes: HMPREF9207_RS01345

94. 3-oxoacyl-[acyl-carrier-protein] synthase (n-C8:0), EC 2.3.1.41
   H+ + Hexanoyl-ACP (n-C6:0ACP) + Malonyl-[acyl-carrier protein] -> 3-Oxooctanoyl-[acyl-carrier protein] + acyl carrier protein + CO2  (cytosol)
   Genes: HMPREF9207_RS07905 and HMPREF9207_RS07895

95. 3-oxoacyl-[acyl-carrier-protein] reductase (n-C8:0), EC 1.1.1.100
   3-Oxooctanoyl-[acyl-carrier protein] + H+ + NADPH <-> (R)-3-Hydroxyoctanoyl-[acyl-carrier protein] + NADP+  (cytosol)
   Genes: HMPREF9207_RS01340 or HMPREF9207_RS05945 or HMPREF9207_RS06475

96. 3-hydroxyacyl-[acyl-carrier-protein] dehydratase (n-C8:0), EC 4.2.1.59
   (R)-3-Hydroxyoctanoyl-[acyl-carrier protein] -> H2O + trans-Oct-2-enoyl-[acyl-carrier protein]  (cytosol)

97. enoyl-[acyl-carrier-protein] reductase (NADH) (n-C8:0), EC 1.3.1.9
   H+ + NADH + trans-Oct-2-enoyl-[acyl-carrier protein] -> NAD+ + Octanoyl-ACP (n-C8:0ACP)  (cytosol)
   Genes: HMPREF9207_RS01345

98. 3-oxoacyl-[acyl-carrier-protein] synthase (n-C10:0), EC 2.3.1.41
   H+ + Malonyl-[acyl-carrier protein] + Octanoyl-ACP (n-C8:0ACP) -> 3-Oxodecanoyl-[acyl-carrier protein] + acyl carrier protein + CO2  (cytosol)
   Genes: HMPREF9207_RS07905 and HMPREF9207_RS07895

99. 3-oxoacyl-[acyl-carrier-protein] reductase (n-C10:0), EC 1.1.1.100
   3-Oxodecanoyl-[acyl-carrier protein] + H+ + NADPH <-> (R)-3-Hydroxydecanoyl-[acyl-carrier protein] + NADP+  (cytosol)
   Genes: HMPREF9207_RS01340 or HMPREF9207_RS05945 or HMPREF9207_RS06475

100. 3-hydroxyacyl-[acyl-carrier-protein] dehydratase (n-C10:0), EC 4.2.1.59
   (R)-3-Hydroxydecanoyl-[acyl-carrier protein] -> H2O + trans-Dec-2-enoyl-[acyl-carrier protein]  (cytosol)

101. enoyl-[acyl-carrier-protein] reductase (NADH) (n-C10:0), EC 1.3.1.9
   H+ + NADH + trans-Dec-2-enoyl-[acyl-carrier protein] -> Decanoyl-ACP (n-C10:0ACP) + NAD+  (cytosol)
   Genes: HMPREF9207_RS01345

102. 3-oxoacyl-[acyl-carrier-protein] synthase (n-C12:0), EC 2.3.1.41
   Decanoyl-ACP (n-C10:0ACP) + H+ + Malonyl-[acyl-carrier protein] -> 3-Oxododecanoyl-[acyl-carrier protein] + acyl carrier protein + CO2  (cytosol)
   Genes: HMPREF9207_RS07905 and HMPREF9207_RS07895

103. 3-oxoacyl-[acyl-carrier-protein] reductase (n-C12:0), EC 1.1.1.100
   3-Oxododecanoyl-[acyl-carrier protein] + H+ + NADPH <-> (R)-3-Hydroxydodecanoyl-[acyl-carrier protein] + NADP+  (cytosol)
   Genes: HMPREF9207_RS06475 or HMPREF9207_RS01340 or HMPREF9207_RS05945

104. 3-hydroxyacyl-[acyl-carrier-protein] dehydratase (n-C12:0), EC 4.2.1.59
   (R)-3-Hydroxydodecanoyl-[acyl-carrier protein] -> H2O + trans-Dodec-2-enoyl-[acyl-carrier protein]  (cytosol)

105. enoyl-[acyl-carrier-protein] reductase (NADH) (n-C12:0), EC 1.3.1.9
   H+ + NADH + trans-Dodec-2-enoyl-[acyl-carrier protein] -> Dodecanoyl-ACP (n-C12:0ACP) + NAD+  (cytosol)
   Genes: HMPREF9207_RS01345

106. 3-oxoacyl-[acyl-carrier-protein] synthase (n-C14:0), EC 2.3.1.41
   Dodecanoyl-ACP (n-C12:0ACP) + H+ + Malonyl-[acyl-carrier protein] -> 3-Oxotetradecanoyl-[acyl-carrier protein] + acyl carrier protein + CO2  (cytosol)
   Genes: HMPREF9207_RS07895 and HMPREF9207_RS07905

107. 3-oxoacyl-[acyl-carrier-protein] reductase (n-C14:0), EC 1.1.1.100
   3-Oxotetradecanoyl-[acyl-carrier protein] + H+ + NADPH <-> (R)-3-Hydroxytetradecanoyl-[acyl-carrier protein] + NADP+  (cytosol)
   Genes: HMPREF9207_RS06475 or HMPREF9207_RS05945 or HMPREF9207_RS01340

108. 3-hydroxyacyl-[acyl-carrier-protein] dehydratase (n-C14:0), EC 4.2.1.59
   (R)-3-Hydroxytetradecanoyl-[acyl-carrier protein] -> H2O + trans-Tetradec-2-enoyl-[acyl-carrier protein]  (cytosol)

109. enoyl-[acyl-carrier-protein] reductase (NADH) (n-C14:0), EC 1.3.1.9
   H+ + NADH + trans-Tetradec-2-enoyl-[acyl-carrier protein] -> Myristoyl-ACP (n-C14:0ACP) + NAD+  (cytosol)
   Genes: HMPREF9207_RS01345

110. 3-oxoacyl-[acyl-carrier-protein] synthase (n-C16:0), EC 2.3.1.41
   H+ + Malonyl-[acyl-carrier protein] + Myristoyl-ACP (n-C14:0ACP) -> 3-Oxohexadecanoyl-[acyl-carrier protein] + acyl carrier protein + CO2  (cytosol)
   Genes: HMPREF9207_RS07905 and HMPREF9207_RS07895

111. 3-oxoacyl-[acyl-carrier-protein] reductase (n-C16:0), EC 1.1.1.100
   3-Oxohexadecanoyl-[acyl-carrier protein] + H+ + NADPH <-> R-3-hydroxypalmitoyl-[acyl-carrier protein] + NADP+  (cytosol)
   Genes: HMPREF9207_RS01340 or HMPREF9207_RS05945 or HMPREF9207_RS06475

112. 3-hydroxyacyl-[acyl-carrier-protein] dehydratase (n-C16:0), EC 4.2.1.59
   R-3-hydroxypalmitoyl-[acyl-carrier protein] -> H2O + trans-Hexadec-2-enoyl-[acyl-carrier protein]  (cytosol)

113. enoyl-[acyl-carrier-protein] reductase (NADH) (n-C16:0), EC 1.3.1.9
   H+ + NADH + trans-Hexadec-2-enoyl-[acyl-carrier protein] -> NAD+ + Palmitoyl-ACP (n-C16:0ACP)  (cytosol)
   Genes: HMPREF9207_RS01345

114. 3-oxoacyl-[acyl-carrier-protein] synthase (n-C18:0), EC 2.3.1.41
   H+ + Malonyl-[acyl-carrier protein] + Palmitoyl-ACP (n-C16:0ACP) -> 3-Oxooctadecanoyl-[acyl-carrier protein] + acyl carrier protein + CO2  (cytosol)
   Genes: HMPREF9207_RS07895 and HMPREF9207_RS07905

115. 3-oxoacyl-[acyl-carrier-protein] reductase (n-C18:0), EC 1.1.1.100
   3-Oxooctadecanoyl-[acyl-carrier protein] + H+ + NADPH <-> (R)-3-Hydroxyoctadecanoyl-[acyl-carrier protein] + NADP+  (cytosol)
   Genes: HMPREF9207_RS01340 or HMPREF9207_RS05945 or HMPREF9207_RS06475

116. 3-hydroxyacyl-[acyl-carrier-protein] dehydratase (n-C18:0), EC 4.2.1.59
   (R)-3-Hydroxyoctadecanoyl-[acyl-carrier protein] -> H2O + trans-octadec-2-enoyl-[acyl-carrier protein]  (cytosol)

117. enoyl-[acyl-carrier-protein] reductase (NADH) (n-C18:0), EC 1.3.1.9
   H+ + NADH + trans-octadec-2-enoyl-[acyl-carrier protein] -> NAD+ + Octadecanoyl-ACP (n-C18:0ACP)  (cytosol)
   Genes: HMPREF9207_RS01345